One subsystem of Path2Models BMID000000140899, a genome-scale metabolic model of Streptococcus suis (strain SC84): 5 reactions and 13 genes.
The model assigns no subsystems; reactions are grouped by the KEGG pathway of their KEGG reaction, so a group may be only a fragment of its pathway. Arrows are two-way because the pipeline did not curate directions.

reaction | equation | compartment | EC | gene rule | PMID
L-ribulose-5-phosphate 4-epimerase | D-xylulose 5-phosphate(2-) <=> L-ribulose 5-phosphate(2-) | intracellular | 5.1.3.4 | SSUSC84_1865 or MetaCyc_GJFC_1942_MONOMER | -
L-ribulose-5-phosphate 3-epimerase | L-xylulose 5-phosphate(2-) <=> L-ribulose 5-phosphate(2-) | intracellular | 5.-.-.-, 5.1.3.1, 5.1.3.22 | SSUSC84_1866 or MetaCyc_GJFC_1943_MONOMER | -
R07671 | ascorbate + Protein N(pi)-phospho-L-histidine <=> Protein histidine + L-ascorbate-6-phosphate | intracellular | 2.7.1.69 | SSUSC84_0171 or SSUSC84_0172 or SSUSC84_1868 or SSUSC84_1869 or SSUSC84_1870 | -
R07677 | H2O + L-ascorbate-6-phosphate <=> H(+) + 3-dehydro-L-gulonate 6-phosphate | intracellular | 3.1.1.- | SSUSC84_1862 or MetaCyc_GJFC_1939_MONOMER | -
3-dehydro-L-gulonate-6-phosphate carboxy-lyase | H(+) + 3-dehydro-L-gulonate 6-phosphate <=> L-xylulose 5-phosphate(2-) + CO(2) | intracellular | 4.1.1.85 | SSUSC84_1867 or MetaCyc_GJFC_1944_MONOMER | -

Genes: SSUSC84_1867, MetaCyc_GJFC_1944_MONOMER, SSUSC84_1865, MetaCyc_GJFC_1942_MONOMER, SSUSC84_1866, MetaCyc_GJFC_1943_MONOMER, SSUSC84_0171, SSUSC84_0172, SSUSC84_1868, SSUSC84_1869, SSUSC84_1870, SSUSC84_1862, MetaCyc_GJFC_1939_MONOMER

Subsystem: Ascorbate and aldarate metabolism